One subsystem of KBase model GCF_000008365.1, a genome-scale metabolic model of Mycoplasma mobile 163K: 3 reactions.
The model file names no subsystems; reactions are grouped by the subsystem or pathway that their identifiers have in BiGG, VMH, KEGG or MetaCyc, so a group may be only a fragment of its pathway.

- H2O + Acetyl-CoA + 3-Methyl-2-oxobutanoate => CoA + H+ + 2-Isopropylmalate in the cytosol. acetyl-CoA:3-methyl-2-oxobutanoate C-acetyltransferase (thioester-hydrolysing, carboxymethyl-forming) (EC 2.3.3.13, 4.1.3.12), no gene assigned.
- 2,3-Dihydroxy-3-methylvalerate => H2O + 3MOP in the cytosol. (R)-2,3-Dihydroxy-3-methylpentanoate hydro-lyase (EC 4.2.1.9), no gene assigned.
- NADH + NH3 + H+ + 3MOP => H2O + NAD + L-Isoleucine in the cytosol. L-Isoleucine:NAD+ oxidoreductase(deaminating) (EC 1.4.1.9), no gene assigned.

Subsystem: Valine, leucine and isoleucine biosynthesis